# Metabolic pathways - Brevundimonas sp. GW460-12-10-14-LB2 (part 7 of 7)
KEGG pathway brg01100
Organism: Brevundimonas sp. GW460-12-10-14-LB2 (Prokaryotes > Bacteria > Alphaproteobacteria > Brevundimonas)
The steps and any description are KEGG's general ones. This genome's genes are matched to them by orthology.

Further reactions:
3,4-Dihydroxymandelaldehyde <=> 3,4-Dihydroxyphenylethyleneglycol. 3,4-Dihydroxyphenylethyleneglycol + NAD+ <=> 3,4-Dihydroxymandelaldehyde + NADH + H+ (R04880, EC 1.1.1.1). Catalysed by S-(hydroxymethyl)glutathione dehydrogenase / alcohol dehydrogenase: A4249_00420.
L-Normetanephrine <=> 3-Methoxy-4-hydroxyphenylglycolaldehyde. L-Normetanephrine + H2O + Oxygen <=> 3-Methoxy-4-hydroxyphenylglycolaldehyde + Ammonia + Hydrogen peroxide (R04893, EC 1.4.3.4). Catalysed by monoamine oxidase: A4249_15000.
Creatinine <=> Creatine. Creatinine + H2O <=> Creatine (R01884, EC 3.5.2.10). Catalysed by creatinine amidohydrolase: A4249_14980.
L-Glutamate 5-semialdehyde <=> L-Glutamate. L-Glutamate 5-semialdehyde + NAD+ + H2O <=> L-Glutamate + NADH + H+ (R00245, EC 1.2.1.88). Catalysed by RHH-type transcriptional regulator, proline utilization regulon repressor / proline dehydrogenase / delta 1-pyrroline-5-carboxylate dehydrogenase: A4249_13055.
3'-Phosphoadenylyl sulfate <=> Adenylyl sulfate. 3'-Phosphoadenylyl sulfate + H2O <=> Adenylyl sulfate + Orthophosphate (R00508, EC 3.1.3.7). Catalysed by 3'(2'), 5'-bisphosphate nucleotidase: A4249_15265.
UDP-L-arabinose <=> UDP-L-arabinofuranose (R09009, EC 5.4.99.9). Catalysed by UDP-galactopyranose mutase: A4249_02980.
sn-Glycerol 3-phosphate <=> Glycerone phosphate. sn-Glycerol 3-phosphate + NAD+ <=> Glycerone phosphate + NADH + H+ (R00842, EC 1.1.1.94). Catalysed by glycerol-3-phosphate dehydrogenase (NAD(P)+): A4249_15455.
sn-Glycerol 3-phosphate <=> Glycerone phosphate. sn-Glycerol 3-phosphate + NADP+ <=> Glycerone phosphate + NADPH + H+ (R00844, EC 1.1.1.94). Catalysed by glycerol-3-phosphate dehydrogenase (NAD(P)+): A4249_15455.
sn-Glycerol 3-phosphate <=> Glycerol. ATP + Glycerol <=> ADP + sn-Glycerol 3-phosphate (R00847, EC 2.7.1.30). Catalysed by glycerol kinase: A4249_13265.
sn-Glycerol 3-phosphate <=> 1-Acyl-sn-glycerol 3-phosphate. Acyl phosphate + sn-Glycerol 3-phosphate <=> 1-Acyl-sn-glycerol 3-phosphate + Orthophosphate (R12241, EC 2.3.1.275). Catalysed by acyl phosphate:glycerol-3-phosphate acyltransferase: A4249_04250.
Phytic acid <=> D-myo-Inositol 1,2,4,5,6-pentakisphosphate. Phytic acid + H2O <=> D-myo-Inositol 1,2,4,5,6-pentakisphosphate + Orthophosphate (R03371, EC 3.1.3.8). Catalysed by 3-phytase: A4249_12130.
4-(4-Deoxy-alpha-D-gluc-4-enuronosyl)-D-galacturonate <=> 5-Dehydro-4-deoxy-D-glucuronate. 4-(4-Deoxy-alpha-D-gluc-4-enuronosyl)-D-galacturonate <=> 2 5-Dehydro-4-deoxy-D-glucuronate (R04382, EC 4.2.2.6). Catalysed by oligogalacturonide lyase: A4249_07730.
5-Dehydro-4-deoxy-D-glucuronate <=> (4S)-4,6-Dihydroxy-2,5-dioxohexanoate (R04383, EC 5.3.1.17). Catalysed by 4-deoxy-L-threo-5-hexosulose-uronate ketol-isomerase: A4249_07665.
Digalacturonate <=> 4-Deoxy-L-threo-hex-4-enopyranuronate. Digalacturonate <=> 4-Deoxy-L-threo-hex-4-enopyranuronate + D-Galacturonate (R13198, EC 4.2.2.6). Catalysed by oligogalacturonide lyase: A4249_07730.
CDP-diacylglycerol <=> Phosphatidylglycerophosphate. CDP-diacylglycerol + sn-Glycerol 3-phosphate <=> CMP + Phosphatidylglycerophosphate (R01801, EC 2.7.8.5). Catalysed by CDP-diacylglycerol---glycerol-3-phosphate 3-phosphatidyltransferase: A4249_01660.
D-Glucose 6-phosphate <=> D-Fructose 6-phosphate (R00771, EC 5.3.1.9). Catalysed by glucose-6-phosphate isomerase: A4249_14590.
D-Ornithine <=> 5-Amino-2-oxopentanoic acid. D-Ornithine + 2-Oxo acid <=> 5-Amino-2-oxopentanoic acid + D-Amino acid (R02459, EC 2.6.1.21). Catalysed by D-alanine transaminase: A4249_04830.
Glutathione <=> Cys-Gly. Glutathione + H2O <=> Cys-Gly + L-Glutamate (R00494, EC 3.4.19.13). Catalysed by gamma-glutamyltranspeptidase / glutathione hydrolase: A4249_09160, A4249_14310.
Cys-Gly <=> Glycine + L-Cysteine. Cys-Gly + H2O <=> L-Cysteine + Glycine (R00899, EC 3.4.11.1). Catalysed by leucyl aminopeptidase: A4249_06735, A4249_12925.
Glutathione <=> (5-L-Glutamyl)-L-amino acid. Glutathione + L-Amino acid <=> Cys-Gly + (5-L-Glutamyl)-L-amino acid (R01262, EC 2.3.2.2). Catalysed by gamma-glutamyltranspeptidase / glutathione hydrolase: A4249_09160, A4249_14310.
Glutathione <=> R-S-Glutathione. RX + Glutathione <=> Halide + R-S-Glutathione (R03522, EC 2.5.1.18). Catalysed by glutathione S-transferase: A4249_00430, A4249_00705, A4249_00930, A4249_03645, A4249_11375, A4249_14225, A4249_14445.
R-S-Glutathione <=> R-S-Cysteinylglycine. R-S-Glutathione + H2O <=> R-S-Cysteinylglycine + L-Glutamate (R03916, EC 2.3.2.2). Catalysed by gamma-glutamyltranspeptidase / glutathione hydrolase: A4249_09160, A4249_14310.
R-S-Cysteinylglycine <=> S-Substituted L-cysteine. R-S-Cysteinylglycine + H2O <=> S-Substituted L-cysteine + Glycine (R04951, EC 3.4.11.1). Catalysed by leucyl aminopeptidase: A4249_06735, A4249_12925.
Glutathione disulfide <=> Glutathione. 2 Glutathione + NADP+ <=> Glutathione disulfide + NADPH + H+ (R00115, EC 1.8.1.7). Catalysed by glutathione reductase (NADPH): A4249_06575, A4249_11670.
Glutathione disulfide <=> Glutathione. Hydrogen peroxide + 2 Glutathione <=> Glutathione disulfide + 2 H2O (R00274, EC 1.11.1.9). Catalysed by glutathione peroxidase: A4249_04950.
Glutathione disulfide <=> Glutathione. 2 Glutathione + ROOH <=> Glutathione disulfide + H2O + ROH (R12578, EC 1.11.1.27). Catalysed by glutaredoxin/glutathione-dependent peroxiredoxin: A4249_00265.
L-Fucose <=> L-Fucono-1,5-lactone. L-Fucose + NAD+ <=> L-Fucono-1,5-lactone + NADH + H+ (R08926, EC 1.1.1.122). Catalysed by D-threo-aldose 1-dehydrogenase: A4249_12105.
Nitroalkane <=> Nitrite. Ethylnitronate + Oxygen + Reduced FMN <=> Acetaldehyde + Nitrite + FMN + H2O (R00025, EC 1.13.12.16). Catalysed by nitronate monooxygenase: A4249_04190, A4249_08295.
Peptide <=> L-Proline. Peptide + H2O <=> L-Proline + Peptide (R00135, EC 3.4.11.5). Catalysed by proline iminopeptidase: A4249_06700.
4-Hydroxy-2-oxoglutarate <=> Glyoxylate. 4-Hydroxy-2-oxoglutarate <=> Pyruvate + Glyoxylate (R00470, EC 4.1.3.42). Catalysed by 2-dehydro-3-deoxyphosphogluconate aldolase / (4S)-4-hydroxy-2-oxoglutarate aldolase: A4249_10780.
L-Asparagine <=> L-Aspartate. L-Asparagine + H2O <=> L-Aspartate + Ammonia (R00485, EC 3.5.1.1). Catalysed by L-asparaginase / beta-aspartyl-peptidase: A4249_11220, A4249_12845.
L-Asparagine <=> L-Aspartate. ATP + L-Aspartate + L-Glutamine + H2O <=> AMP + Diphosphate + L-Asparagine + L-Glutamate (R00578, EC 6.3.5.4). Catalysed by asparagine synthase (glutamine-hydrolysing): A4249_01055.
ITP <=> IMP. ITP + H2O <=> IMP + Diphosphate (R00720, EC 3.6.1.66). Catalysed by XTP/dITP diphosphohydrolase: A4249_12445; nucleoside triphosphate diphosphatase: A4249_04855.
ITP <=> IDP. ATP + IDP <=> ADP + ITP (R00722, EC 2.7.4.6). Catalysed by nucleoside-diphosphate kinase: ndk.
Ethanol <=> Acetaldehyde. Ethanol + NADP+ <=> Acetaldehyde + NADPH + H+ (R00746, EC 1.1.1.2). Catalysed by alcohol dehydrogenase (NADP+): A4249_00315, A4249_14240.
Ethanol <=> Acetaldehyde. Ethanol + NAD+ <=> Acetaldehyde + NADH + H+ (R00754, EC 1.1.1.1). Catalysed by S-(hydroxymethyl)glutathione dehydrogenase / alcohol dehydrogenase: A4249_00420.
D-Ribose <=> D-Ribose 5-phosphate. ATP + D-Ribose <=> ADP + D-Ribose 5-phosphate (R01051, EC 2.7.1.15). Catalysed by ribokinase: A4249_15770.
Acyl-[acyl-carrier protein] <=> trans-2,3-Dehydroacyl-[acyl-carrier protein]. Acyl-[acyl-carrier protein] + NADP+ <=> trans-2,3-Dehydroacyl-[acyl-carrier protein] + NADPH + H+ (R01404, EC 1.3.1.10). Catalysed by enoyl-[acyl-carrier protein] reductase I: A4249_14885.
1,4-beta-D-Xylan <=> D-Xylose. D-Xylose + 1,4-beta-D-Xylan <=> 1,4-beta-D-Xylan + H2O (R01433, EC 3.2.1.37). Catalysed by xylan 1,4-beta-xylosidase: A4249_02045, A4249_02095, A4249_09815.
D-Xylose <=> D-Xylonolactone. D-Xylose + NAD+ <=> D-Xylonolactone + NADH + H+ (R01429, EC 1.1.1.175). Catalysed by D-xylose 1-dehydrogenase: A4249_01985, A4249_02060.
D-Xylonolactone <=> D-Xylonate. D-Xylonolactone + H2O <=> D-Xylonate (R02427, EC 3.1.1.110). Catalysed by xylono-1,5-lactonase: A4249_02075.
D-Xylonate <=> 2-Dehydro-3-deoxy-D-xylonate. D-Xylonate <=> 2-Dehydro-3-deoxy-D-xylonate + H2O (R02429, EC 4.2.1.82). Catalysed by xylonate dehydratase: A4249_01990.
Cob(I)alamin <=> Cobamide coenzyme. ATP + Cob(I)alamin <=> Triphosphate + Cobamide coenzyme (R01492, EC 2.5.1.17). Catalysed by cob(I)alamin adenosyltransferase: A4249_13860.
Deoxycytidine <=> dCMP. dCMP + H2O <=> Deoxycytidine + Orthophosphate (R01664, EC 3.1.3.5, 3.1.3.89). Catalysed by 5'/3'-nucleotidase: A4249_04650; 5'-nucleotidase: A4249_07620.
Pyridoxal <=> Pyridoxamine. Pyridoxamine + H2O + Oxygen <=> Pyridoxal + Ammonia + Hydrogen peroxide (R01710, EC 1.4.3.5). Catalysed by pyridoxamine 5'-phosphate oxidase: A4249_08785.
Pyridoxal <=> Pyridoxine. Pyridoxine + Oxygen <=> Pyridoxal + Hydrogen peroxide (R01711, EC 1.4.3.5). Catalysed by pyridoxamine 5'-phosphate oxidase: A4249_08785.
(R)-S-Lactoylglutathione <=> (R)-Lactate. (R)-S-Lactoylglutathione + H2O <=> Glutathione + (R)-Lactate (R01736, EC 3.1.2.6). Catalysed by hydroxyacylglutathione hydrolase: A4249_00300, A4249_06510.
O-Acetyl-L-homoserine <=> L-Homoserine. Acetyl-CoA + L-Homoserine <=> CoA + O-Acetyl-L-homoserine (R01776, EC 2.3.1.31). Catalysed by homoserine O-acetyltransferase/O-succinyltransferase: A4249_16170.
O-Acetyl-L-homoserine <=> L-Homocysteine. O-Acetyl-L-homoserine + Thiosulfate + Thioredoxin + H+ <=> L-Homocysteine + Sulfite + Thioredoxin disulfide + Acetate (R02026). Catalysed by cystathionine gamma-synthase: A4249_16165.
N-Methylhistamine <=> Methylimidazole acetaldehyde. N-Methylhistamine + H2O + Oxygen <=> Methylimidazole acetaldehyde + Ammonia + Hydrogen peroxide (R04674, EC 1.4.3.4). Catalysed by monoamine oxidase: A4249_15000.
Mannitol <=> D-Mannitol 1-phosphate. D-Mannitol 1-phosphate + H2O <=> Mannitol + Orthophosphate (R02167, EC 3.1.3.22). Catalysed by mannitol-1-/sugar-/sorbitol-6-phosphatase: A4249_12935.
Nicotinamide-beta-riboside <=> Nicotinamide D-ribonucleotide. Nicotinamide D-ribonucleotide + H2O <=> Nicotinamide-beta-riboside + Orthophosphate (R02323, EC 3.1.3.5). Catalysed by 5'/3'-nucleotidase: A4249_04650.
Nicotinamide D-ribonucleotide <=> NAD+. NAD+ + H2O <=> AMP + Nicotinamide D-ribonucleotide (R00103, EC 3.6.1.22, 3.6.1.9). Catalysed by NAD+ diphosphatase: A4249_15095; nucleoside triphosphate diphosphatase: A4249_04855.
Nicotinamide D-ribonucleotide <=> NAD+. ATP + Nicotinamide D-ribonucleotide <=> Diphosphate + NAD+ (R00137, EC 2.7.7.18). Catalysed by nicotinate-nucleotide adenylyltransferase: A4249_14820.
Nicotinamide D-ribonucleotide <=> Nicotinate D-ribonucleotide. Nicotinamide D-ribonucleotide + H2O <=> Nicotinate D-ribonucleotide + Ammonia (R02322, EC 3.5.1.42). Catalysed by nicotinamide-nucleotide amidase: A4249_04800.
L-Rhamnofuranose <=> L-Rhamnono-1,4-lactone. L-Rhamnofuranose + NAD+ <=> L-Rhamnono-1,4-lactone + NADH + H+ (R03942, EC 1.1.1.173). Catalysed by L-rhamnose 1-dehydrogenase: A4249_07690.
L-Rhamnonate <=> 2-Dehydro-3-deoxy-L-rhamnonate. L-Rhamnonate <=> 2-Dehydro-3-deoxy-L-rhamnonate + H2O (R03774, EC 4.2.1.90). Catalysed by L-rhamnonate dehydratase: A4249_07700.
2-Dehydro-3-deoxy-L-rhamnonate <=> 2,4-Diketo-3-deoxy-L-fuconate. 2-Dehydro-3-deoxy-L-rhamnonate + NAD+ <=> 2,4-Diketo-3-deoxy-L-fuconate + NADH + H+ (R11339, EC 1.1.1.401). Catalysed by 2-dehydro-3-deoxy-L-rhamnonate dehydrogenase (NAD+): A4249_07710.
2,4-Diketo-3-deoxy-L-fuconate <=> (S)-Lactate. 2,4-Diketo-3-deoxy-L-fuconate + H2O <=> (S)-Lactate + Pyruvate (R10691, EC 3.7.1.26). Catalysed by 2,4-didehydro-3-deoxy-L-rhamnonate hydrolase: A4249_07705.
Deoxyuridine <=> dUMP. dUMP + H2O <=> Deoxyuridine + Orthophosphate (R02102, EC 3.1.3.5, 3.1.3.89). Catalysed by 5'/3'-nucleotidase: A4249_04650; 5'-nucleotidase: A4249_07620.
(R)-S-Lactoylglutathione <=> Methylglyoxal. (R)-S-Lactoylglutathione <=> Glutathione + Methylglyoxal (R02530, EC 4.4.1.5). Catalysed by lactoylglutathione lyase: A4249_03505, A4249_13835.
beta-D-Fructose 6-phosphate <=> alpha-D-Glucose 6-phosphate. alpha-D-Glucose 6-phosphate <=> beta-D-Fructose 6-phosphate (R02740, EC 5.3.1.9). Catalysed by glucose-6-phosphate isomerase: A4249_14590.
2-Deoxy-D-ribose 5-phosphate <=> Deoxyribose. 2-Deoxy-D-ribose 5-phosphate + ADP <=> Deoxyribose + ATP (R02750, EC 2.7.1.15). Catalysed by ribokinase: A4249_15770.
3-Oxoacyl-[acyl-carrier protein] <=> (3R)-3-Hydroxyacyl-[acyl-carrier protein]. (3R)-3-Hydroxyacyl-[acyl-carrier protein] + NADP+ <=> 3-Oxoacyl-[acyl-carrier protein] + NADPH + H+ (R02767, EC 1.1.1.100). Catalysed by 3-oxoacyl-[acyl-carrier protein] reductase: A4249_06805, fabG, A4249_12230.
(3R)-3-Hydroxyacyl-[acyl-carrier protein] <=> trans-2,3-Dehydroacyl-[acyl-carrier protein]. (3R)-3-Hydroxyacyl-[acyl-carrier protein] <=> trans-2,3-Dehydroacyl-[acyl-carrier protein] + H2O (R10208, EC 4.2.1.59). Catalysed by 3-hydroxyacyl-[acyl-carrier protein] dehydratase / trans-2-decenoyl-[acyl-carrier protein] isomerase: A4249_12360; 3-hydroxyacyl-[acyl-carrier-protein] dehydratase: A4249_06225.
UDP-N-acetylmuramoyl-L-alanine <=> UDP-N-acetylmuramoyl-L-alanyl-D-glutamate. ATP + UDP-N-acetylmuramoyl-L-alanine + D-Glutamate <=> ADP + Orthophosphate + UDP-N-acetylmuramoyl-L-alanyl-D-glutamate (R02783, EC 6.3.2.9). Catalysed by UDP-N-acetylmuramoylalanine--D-glutamate ligase: murD (A4249_01515).
UDP-N-acetylmuramoyl-L-alanyl-gamma-D-glutamyl-L-lysine <=> UDPMurNAc(oyl-L-Ala-D-gamma-Glu-L-Lys-D-Ala-D-Ala). ATP + UDP-N-acetylmuramoyl-L-alanyl-gamma-D-glutamyl-L-lysine + D-Alanyl-D-alanine <=> ADP + Orthophosphate + UDPMurNAc(oyl-L-Ala-D-gamma-Glu-L-Lys-D-Ala-D-Ala) (R04573, EC 6.3.2.10). Catalysed by UDP-N-acetylmuramoyl-tripeptide--D-alanyl-D-alanine ligase: A4249_01505.
UDPMurNAc(oyl-L-Ala-D-gamma-Glu-L-Lys-D-Ala-D-Ala) <=> MurAc(oyl-L-Ala-D-gamma-Glu-L-Lys-D-Ala-D-Ala)-diphospho-undecaprenol. UDPMurNAc(oyl-L-Ala-D-gamma-Glu-L-Lys-D-Ala-D-Ala) + di-trans,poly-cis-Undecaprenyl phosphate <=> UMP + MurAc(oyl-L-Ala-D-gamma-Glu-L-Lys-D-Ala-D-Ala)-diphospho-undecaprenol (R05629, EC 2.7.8.13). Catalysed by phospho-N-acetylmuramoyl-pentapeptide-transferase: mraY.
MurAc(oyl-L-Ala-D-gamma-Glu-L-Lys-D-Ala-D-Ala)-diphospho-undecaprenol <=> Undecaprenyl-diphospho-N-acetylmuramoyl-(N-acetylglucosamine)-L-alanyl-gamma-D-glutamyl-L-lysyl-D-alanyl-D-alanine. MurAc(oyl-L-Ala-D-gamma-Glu-L-Lys-D-Ala-D-Ala)-diphospho-undecaprenol + UDP-N-acetyl-alpha-D-glucosamine <=> Undecaprenyl-diphospho-N-acetylmuramoyl-(N-acetylglucosamine)-L-alanyl-gamma-D-glutamyl-L-lysyl-D-alanyl-D-alanine + UDP (R05662, EC 2.4.1.227). Catalysed by UDP-N-acetylglucosamine--N-acetylmuramyl-(pentapeptide) pyrophosphoryl-undecaprenol N-acetylglucosamine transferase: A4249_01525.
XTP <=> Xanthosine 5'-phosphate. XTP + H2O <=> Xanthosine 5'-phosphate + Diphosphate (R02720, EC 3.6.1.66). Catalysed by XTP/dITP diphosphohydrolase: A4249_12445.
5-Hydroxyindoleacetaldehyde <=> Serotonin. Serotonin + H2O + Oxygen <=> 5-Hydroxyindoleacetaldehyde + Ammonia + Hydrogen peroxide (R02908, EC 1.4.3.4). Catalysed by monoamine oxidase: A4249_15000.
Pantetheine <=> Pantetheine 4'-phosphate. ATP + Pantetheine <=> ADP + Pantetheine 4'-phosphate (R02971, EC 2.7.1.33). Catalysed by type III pantothenate kinase: A4249_06335.
Leukotriene B4 <=> Leukotriene A4. Leukotriene A4 + H2O <=> Leukotriene B4 (R03057, EC 3.3.2.6). Catalysed by leukotriene-A4 hydrolase: A4249_14565.
UDP-N-acetylmuramoyl-L-alanine <=> UDP-N-acetylmuramate. ATP + UDP-N-acetylmuramate + L-Alanine <=> ADP + Orthophosphate + UDP-N-acetylmuramoyl-L-alanine (R03193, EC 6.3.2.8). Catalysed by UDP-N-acetylmuramate--alanine ligase: murC (A4249_09915), A4249_10625.
O-Acetyl-L-homoserine <=> L-Cystathionine. O-Acetyl-L-homoserine + L-Cysteine <=> L-Cystathionine + Acetate (R03217, EC 2.5.1.48). Catalysed by cystathionine gamma-synthase: A4249_16165.
2',3'-Cyclic AMP <=> 3'-AMP. 2',3'-Cyclic AMP + H2O <=> 3'-AMP (R03537, EC 3.1.4.16). Catalysed by 2',3'-cyclic-nucleotide 2'-phosphodiesterase: A4249_00805.
3'-AMP <=> Adenosine. 3'-AMP + H2O <=> Adenosine + Orthophosphate (R01562, EC 3.1.3.6). Catalysed by 5'/3'-nucleotidase: A4249_04650.
2',3'-Cyclic UMP <=> 3'-UMP. 2',3'-Cyclic UMP + H2O <=> 3'-UMP (R03538, EC 3.1.4.16). Catalysed by 2',3'-cyclic-nucleotide 2'-phosphodiesterase: A4249_00805.
3'-UMP <=> Uridine. 3'-UMP + H2O <=> Uridine + Orthophosphate (R01877, EC 3.1.3.6). Catalysed by 5'/3'-nucleotidase: A4249_04650.
Carbamate <=> Carbamoyl phosphate. ATP + Carbamate <=> ADP + Carbamoyl phosphate (R01395, EC 6.3.5.5). Catalysed by carbamoyl-phosphate synthase large subunit: A4249_00725; carbamoyl-phosphate synthase small subunit: A4249_16145.
L-Selenocysteine <=> L-Alanine + Hydrogen selenide. L-Selenocysteine + Reduced acceptor <=> Hydrogen selenide + L-Alanine + Acceptor (R03599, EC 4.4.1.16). Catalysed by cysteine desulfurase / selenocysteine lyase: A4249_04595.
Aminoacetone <=> Methylglyoxal. Aminoacetone + H2O + Oxygen <=> Methylglyoxal + Ammonia + Hydrogen peroxide (R02529, EC 1.4.3.4). Catalysed by monoamine oxidase: A4249_15000.
Phylloquinone <=> Phylloquinol. Phylloquinone + NADH + H+ <=> Phylloquinol + NAD+ (R03816, EC 1.6.5.2). Catalysed by NAD(P)H dehydrogenase (quinone): A4249_04875.
Glutaminyl-tRNA <=> L-Glutamyl-tRNA(Gln). Glutaminyl-tRNA + L-Glutamate + Orthophosphate + ADP <=> L-Glutamyl-tRNA(Gln) + L-Glutamine + ATP + H2O (R03905, EC 6.3.5.7). Catalysed by aspartyl-tRNA(Asn)/glutamyl-tRNA(Gln) amidotransferase subunit A: gatA (A4249_04290); aspartyl-tRNA(Asn)/glutamyl-tRNA(Gln) amidotransferase subunit B: gatB (A4249_04295); aspartyl-tRNA(Asn)/glutamyl-tRNA(Gln) amidotransferase subunit C: A4249_04285.
2',3'-Cyclic CMP <=> 3'-CMP. 2',3'-Cyclic CMP + H2O <=> 3'-CMP (R03929, EC 3.1.4.16). Catalysed by 2',3'-cyclic-nucleotide 2'-phosphodiesterase: A4249_00805.
3'-CMP <=> Cytidine. 3'-CMP + H2O <=> Cytidine + Orthophosphate (R02370, EC 3.1.3.6). Catalysed by 5'/3'-nucleotidase: A4249_04650.
3-Hydroxyisovaleryl-CoA <=> 3-Methylcrotonyl-CoA. 3-Hydroxyisovaleryl-CoA <=> 3-Methylcrotonyl-CoA + H2O (R04137, EC 4.2.1.17). Catalysed by 3-hydroxyacyl-CoA dehydrogenase / enoyl-CoA hydratase / 3-hydroxybutyryl-CoA epimerase: A4249_12615.
(2S,3S)-3-Hydroxy-2-methylbutanoyl-CoA <=> 2-Methylacetoacetyl-CoA. (2S,3S)-3-Hydroxy-2-methylbutanoyl-CoA + NAD+ <=> 2-Methylacetoacetyl-CoA + NADH + H+ (R04203, EC 1.1.1.35). Catalysed by 3-hydroxyacyl-CoA dehydrogenase / enoyl-CoA hydratase / 3-hydroxybutyryl-CoA epimerase: A4249_12615.
(2S,3S)-3-Hydroxy-2-methylbutanoyl-CoA <=> 2-Methylbut-2-enoyl-CoA. (2S,3S)-3-Hydroxy-2-methylbutanoyl-CoA <=> 2-Methylbut-2-enoyl-CoA + H2O (R04204, EC 4.2.1.17). Catalysed by 3-hydroxyacyl-CoA dehydrogenase / enoyl-CoA hydratase / 3-hydroxybutyryl-CoA epimerase: A4249_12615.
2-Methylbut-2-enoyl-CoA <=> (S)-2-Methylbutanoyl-CoA. (S)-2-Methylbutanoyl-CoA + Acceptor <=> 2-Methylbut-2-enoyl-CoA + Reduced acceptor (R03172, EC 1.3.8.7). Catalysed by acyl-CoA dehydrogenase: A4249_06525.
Phenylpropanoate <=> cis-3-(Carboxy-ethyl)-3,5-cyclo-hexadiene-1,2-diol. Phenylpropanoate + Oxygen + NADH + H+ <=> cis-3-(Carboxy-ethyl)-3,5-cyclo-hexadiene-1,2-diol + NAD+ (R06782, EC 1.14.12.19). Catalysed by 3-phenylpropionate/trans-cinnamate dioxygenase ferredoxin reductase component: A4249_10685.
5-Hydroxykynurenamine <=> 4,6-Dihydroxyquinoline. 5-Hydroxykynurenamine + H2O + Oxygen <=> 4,6-Dihydroxyquinoline + Ammonia + Hydrogen peroxide + H2O (R04908, EC 1.4.3.4). Catalysed by monoamine oxidase: A4249_15000.
Se-Methyl-L-selenocysteine <=> Methaneselenol. Se-Methyl-L-selenocysteine + H2O <=> Pyruvate + Ammonia + Methaneselenol (R09366, EC 4.4.1.1). Catalysed by cystathionine gamma-lyase: A4249_08320.
L-Selenocysteine <=> L-Selenocystathionine. O-Phosphorylhomoserine + L-Selenocysteine <=> L-Selenocystathionine + Orthophosphate (R04944, EC 2.5.1.48). Catalysed by cystathionine gamma-synthase: A4249_16165.
L-Selenocystathionine <=> Selenohomocysteine. L-Selenocystathionine + H2O <=> Selenohomocysteine + Ammonia + Pyruvate (R04941, EC 4.4.1.13). Catalysed by cysteine-S-conjugate beta-lyase: A4249_05590.
Selenohomocysteine <=> L-Selenomethionine. Selenohomocysteine + 5-Methyltetrahydropteroyltri-L-glutamate <=> L-Selenomethionine + Tetrahydropteroyltri-L-glutamate (R09365, EC 2.1.1.13). Catalysed by 5-methyltetrahydrofolate--homocysteine methyltransferase: A4249_07935, A4249_07940.
L-Selenomethionine <=> Methaneselenol. L-Selenomethionine + H2O <=> Methaneselenol + Ammonia + 2-Oxobutanoate (R04770, EC 4.4.1.1). Catalysed by cystathionine gamma-lyase: A4249_08320.
L-Selenomethionine <=> Selenomethionyl-tRNA(Met). ATP + L-Selenomethionine + tRNA(Met) <=> AMP + Diphosphate + Selenomethionyl-tRNA(Met) (R04773, EC 6.1.1.10). Catalysed by methionyl-tRNA synthetase: A4249_03835.
L-Selenocysteine <=> L-Selenocystathionine. O-Succinyl-L-homoserine + L-Selenocysteine <=> L-Selenocystathionine + Succinate (R04946, EC 2.5.1.48). Catalysed by cystathionine gamma-synthase: A4249_16165.
2',3'-Cyclic GMP <=> Guanosine 3'-phosphate. 2',3'-Cyclic GMP + H2O <=> Guanosine 3'-phosphate (R05135, EC 3.1.4.16). Catalysed by 2',3'-cyclic-nucleotide 2'-phosphodiesterase: A4249_00805.
Guanosine 3'-phosphate <=> Guanosine. Guanosine 3'-phosphate + H2O <=> Guanosine + Orthophosphate (R02148, EC 3.1.3.6). Catalysed by 5'/3'-nucleotidase: A4249_04650.
trans-3-Chloroallyl aldehyde <=> trans-3-Chloro-2-propene-1-ol. trans-3-Chloro-2-propene-1-ol + NAD+ <=> trans-3-Chloroallyl aldehyde + NADH + H+ (R05233, EC 1.1.1.1). Catalysed by S-(hydroxymethyl)glutathione dehydrogenase / alcohol dehydrogenase: A4249_00420.
cis-3-Chloroallyl aldehyde <=> cis-3-Chloro-2-propene-1-ol. cis-3-Chloro-2-propene-1-ol + NAD+ <=> cis-3-Chloroallyl aldehyde + NADH + H+ (R05234, EC 1.1.1.1). Catalysed by S-(hydroxymethyl)glutathione dehydrogenase / alcohol dehydrogenase: A4249_00420.
cis-2-Chloro-4-carboxymethylenebut-2-en-1,4-olide <=> 2-Chloromaleylacetate. cis-2-Chloro-4-carboxymethylenebut-2-en-1,4-olide + H2O <=> 2-Chloromaleylacetate (R05511, EC 3.1.1.45). Catalysed by carboxymethylenebutenolidase: A4249_13150.
L-Allothreonine <=> Glycine. L-Allothreonine <=> Glycine + Acetaldehyde (R06171, EC 4.1.2.48). Catalysed by threonine aldolase: A4249_04135.
4-Fluoromuconolactone <=> 2-Maleylacetate. 4-Fluoromuconolactone + H2O <=> 2-Maleylacetate + Hydrofluoric acid (R08121, EC 3.1.1.45). Catalysed by carboxymethylenebutenolidase: A4249_13150.
Linamarin <=> Acetone cyanohydrin. Linamarin + H2O <=> Acetone cyanohydrin + beta-D-Glucose (R10040, EC 3.2.1.21). Catalysed by beta-glucosidase: A4249_02035, A4249_16140.
L-Rhamnose <=> L-Rhamnono-1,4-lactone. L-Rhamnose + NADP+ <=> L-Rhamnono-1,4-lactone + NADPH + H+ (R10788, EC 1.1.1.377, 1.1.1.378). Catalysed by L-rhamnose 1-dehydrogenase: A4249_07690.
(S)-2-Aminobutanoate <=> 2-Oxobutanoate. (S)-2-Aminobutanoate + 2-Oxoglutarate <=> 2-Oxobutanoate + L-Glutamate (R10991, EC 2.6.1.42). Catalysed by branched-chain amino acid aminotransferase: A4249_09825.
(S)-2-Aminobutanoate <=> gamma-L-Glutamyl-L-2-aminobutyrate. ATP + L-Glutamate + (S)-2-Aminobutanoate <=> ADP + Orthophosphate + gamma-L-Glutamyl-L-2-aminobutyrate (R10993, EC 6.3.2.2). Catalysed by glutamate---cysteine ligase: A4249_00345.
gamma-L-Glutamyl-L-2-aminobutyrate <=> Ophthalmate. ATP + gamma-L-Glutamyl-L-2-aminobutyrate + Glycine <=> ADP + Orthophosphate + Ophthalmate (R10994, EC 6.3.2.3). Catalysed by glutathione synthase: A4249_14145.
L-Rhamnose <=> L-Rhamnono-1,4-lactone. L-Rhamnose + NAD+ <=> L-Rhamnono-1,4-lactone + NADH + H+ (R10995, EC 1.1.1.378). Catalysed by L-rhamnose 1-dehydrogenase: A4249_07690.
H. pylori KDO2-lipid IVA <=> Stearoyl-KDO2-lipid IVA. Octadecanoyl-[acyl-carrier protein] + H. pylori KDO2-lipid IVA <=> Stearoyl-KDO2-lipid IVA + Acyl-carrier protein (R12193, EC 2.3.1.-). Catalysed by Kdo2-lipid IVA lauroyltransferase/acyltransferase: A4249_02240.
Acyl-[acyl-carrier protein] <=> Acyl phosphate. Acyl-[acyl-carrier protein] + Orthophosphate <=> Acyl phosphate + Acyl-carrier protein (R12240, EC 2.3.1.274). Catalysed by phosphate acyltransferase: A4249_05980.
Daidzin <=> Daidzein. Daidzin + H2O <=> Daidzein + beta-D-Glucose (R13051, EC 3.2.1.21). Catalysed by beta-glucosidase: A4249_02035, A4249_16140.
D-Cysteate <=> Pyruvate. D-Cysteate + H2O <=> Pyruvate + HSO3- + Ammonia (R13759). Catalysed by L-cysteate sulfo-lyase: A4249_15745.
Acyl-[acyl-carrier protein] + Malonyl-[acyl-carrier protein] <=> 3-Oxoacyl-[acyl-carrier protein] + CO2 + Acyl-carrier protein (R02768, EC 2.3.1.179, 2.3.1.41). Catalysed by 3-oxoacyl-[acyl-carrier-protein] synthase I: A4249_12355; 3-oxoacyl-[acyl-carrier-protein] synthase II: A4249_06795.

Other genes on the map:
A4249_02560: ubiquinol-cytochrome c reductase iron-sulfur subunit [K00411; EC 7.1.1.8]
A4249_02565: ubiquinol cytochrome C oxidoreductase [K00412]
A4249_02570: cytochrome C [K00413]
A4249_09380: F0F1 ATP synthase subunit A [K02108]
A4249_09365: ATP F0F1 synthase subunit B [K02109]
A4249_09370: hypothetical protein [K02109]
A4249_09375: F0F1 ATP synthase subunit C [K02110]
A4249_12735: F0F1 ATP synthase subunit alpha [K02111; EC 7.1.2.2, 7.2.2.1]
A4249_12725: F0F1 ATP synthase subunit beta [K02112; EC 7.1.2.2, 7.2.2.1]
A4249_12740: F0F1 ATP synthase subunit delta [K02113]
atpC (A4249_12720): F0F1 ATP synthase subunit epsilon [K02114]
A4249_12730: F0F1 ATP synthase subunit gamma [K02115]
A4249_00120: cytochrome C oxidase assembly protein [K02258]
A4249_00110: cytochrome c oxidase subunit I [K02274; EC 7.1.1.9]
A4249_00105: cytochrome C oxidase subunit II [K02275; EC 7.1.1.9]
A4249_02170: cytochrome C oxidase subunit II [K02275; EC 7.1.1.9]
A4249_00135: cytochrome B562 [K02276; EC 7.1.1.9]
A4249_04460: cytochrome o ubiquinol oxidase subunit III [K02299]
A4249_04465: cytochrome o ubiquinol oxidase subunit IV [K02300]
A4249_09480: heptosyltransferase [K02849; EC 2.4.99.25]
A4249_01495: penicillin-binding protein [K03587; EC 3.4.16.4]
A4249_13225: monofunctional biosynthetic peptidoglycan transglycosylase [K03814; EC 2.4.99.28]
A4249_04505: penicillin-binding protein [K05366; EC 2.4.99.28, 3.4.16.4]
A4249_15050: penicillin-binding protein [K05366; EC 2.4.99.28, 3.4.16.4]
A4249_04715: penicillin-binding protein 2 [K05515; EC 3.4.16.4]
A4249_04865: D-alanyl-D-alanine carboxypeptidase [K07260; EC 3.4.17.14]
A4249_07780: cytochrome C [K08738]
A4249_15105: cytochrome C [K08738]
A4249_02175: cytochrome ubiquinol oxidase subunit I [K15408; EC 7.1.1.9]

Modules complete in this genome:
Cysteine biosynthesis, serine => cysteine (M00021)
Shikimate pathway, phosphoenolpyruvate + erythrose-4P => chorismate (M00022)
Tryptophan biosynthesis, chorismate => tryptophan (M00023)
C10-C20 isoprenoid biosynthesis, bacteria (M00364)
Histidine biosynthesis, PRPP => histidine (M00026)
Ornithine biosynthesis, glutamate => ornithine (M00028)
Methionine degradation (M00035)
De novo purine biosynthesis, PRPP + glutamine => IMP (M00048)
Adenine ribonucleotide biosynthesis, IMP => ADP,ATP (M00049)
Guanine ribonucleotide biosynthesis, IMP => GDP,GTP (M00050)
Pyrimidine ribonucleotide biosynthesis, UMP => UDP/UTP,CDP/CTP (M00052)
Deoxyribonucleotide biosynthesis, ADP/GDP/CDP/UDP => dATP/dGTP/dCTP/dUTP (M00053)
Leucine degradation, leucine => acetoacetate + acetyl-CoA (M00036)
beta-Oxidation, acyl-CoA synthesis (M00086)
Cysteine biosynthesis, homocysteine + serine => cysteine (M00338)
Histidine degradation, histidine => N-formiminoglutamate => glutamate (M00045)
NADH:quinone oxidoreductase, prokaryotes (M00144)
Succinate dehydrogenase, prokaryotes (M00149)
Citrate cycle, first carbon oxidation, oxaloacetate => 2-oxoglutarate (M00010)
Citrate cycle, second carbon oxidation, 2-oxoglutarate => oxaloacetate (M00011)
Glyoxylate cycle (M00012)
Glycolysis, core module involving three-carbon compounds (M00002)
Gluconeogenesis, oxaloacetate => fructose-6P (M00003)
PRPP biosynthesis, ribose-5P => PRPP (M00005)
NAD biosynthesis, aspartate => quinolinate => NAD (M00115)
Glutathione biosynthesis, glutamate => glutathione (M00118)
Pentose phosphate pathway, non-oxidative phase, fructose-6P => ribose-5P (M00007)
Entner-Doudoroff pathway, glucose-6P => glyceraldehyde-3P + pyruvate (M00008)
Citrate cycle (TCA cycle, Krebs cycle) (M00009)
Proline biosynthesis, glutamate => proline (M00015)
Lysine biosynthesis, succinyl-DAP pathway, aspartate => lysine (M00016)
Methionine biosynthesis, aspartate => homoserine => methionine (M00017)
Threonine biosynthesis, aspartate => homoserine => threonine (M00018)
Coenzyme A biosynthesis, pantothenate => CoA (M00120)
C5 isoprenoid biosynthesis, non-mevalonate pathway (M00096)
Lycopene biosynthesis, geranylgeranyl-PP => lycopene (M00097)
Assimilatory sulfate reduction, sulfate => H2S (M00176)
Cytochrome bc1 complex respiratory unit (M00151)
Cytochrome c oxidase, prokaryotes (M00155)
Glycine cleavage system (M00621)
Cytochrome o ubiquinol oxidase (M00417)
F-type ATPase, prokaryotes and chloroplasts (M00157)
Leucine biosynthesis, 2-oxoisovalerate => 2-oxoisocaproate (M00432)
Fatty acid biosynthesis, initiation (M00082)
Fatty acid biosynthesis, elongation (M00083)
CAM (Crassulacean acid metabolism), dark (M00168)
Pyruvate oxidation, pyruvate => acetyl-CoA (M00307)
beta-Oxidation (M00087)
CAM (Crassulacean acid metabolism), light (M00169)
Arginine biosynthesis, ornithine => arginine (M00844)
Lipoic acid biosynthesis, plants and bacteria, octanoyl-ACP => dihydrolipoyl-E2/H (M00881)
Pyrimidine deoxyribonucleotide biosynthesis, UDP => dTTP (M00938)
Proline degradation, proline => glutamate (M00970)
UDP-GlcNAc biosynthesis, prokaryotes, Fru-6P => UDP-GlcNAc (M00909)
UDP-MurNAc biosynthesis, Fru-6P => UDP-MurNAc (M00995)
GDP-L-Fuc biosynthesis, GDP-Man => GDP-L-Fuc (M01016)
PreQ1 biosynthesis, GTP => 7-Aminomethyl-7-deazaguanine (M00988)
UDP-GlcA/GalA biosynthesis, UDP-Glc => UDP-GlcA => UDP-GalA (M00999)
Astaxanthin biosynthesis, beta-carotene => astaxanthin (M01044)
Zeaxanthin biosynthesis, lycopene => beta-carotene => zeaxanthin (M01045)
GDP-Man biosynthesis, Fru-6P => GDP-Man (M01000)
GDP-D-Rha biosynthesis, GDP-Man => GDP-D-Rha (M01018)

Related pathways:
Glycolysis / Gluconeogenesis; Citrate cycle (TCA cycle); Pentose phosphate pathway; Pentose and glucuronate interconversions; Fructose and mannose metabolism; Galactose metabolism; Ascorbate and aldarate metabolism; Fatty acid biosynthesis; Fatty acid degradation; Steroid biosynthesis; Ubiquinone and other terpenoid-quinone biosynthesis; Oxidative phosphorylation; Arginine biosynthesis; Purine metabolism; Pyrimidine metabolism; Alanine, aspartate and glutamate metabolism; Glycine, serine and threonine metabolism; Monobactam biosynthesis; Cysteine and methionine metabolism; Valine, leucine and isoleucine degradation; Valine, leucine and isoleucine biosynthesis; Lysine biosynthesis; Lysine degradation; Arginine and proline metabolism; Carbapenem biosynthesis; Histidine metabolism; Tyrosine metabolism; Phenylalanine metabolism; Chlorocyclohexane and chlorobenzene degradation; Benzoate degradation; Fluorobenzoate degradation; Tryptophan metabolism; Phenylalanine, tyrosine and tryptophan biosynthesis; Novobiocin biosynthesis; beta-Alanine metabolism; Taurine and hypotaurine metabolism; Selenocompound metabolism; Cyanoamino acid metabolism; D-Amino acid metabolism; Glutathione metabolism; Starch and sucrose metabolism; Amino sugar and nucleotide sugar metabolism; Streptomycin biosynthesis; Lipopolysaccharide biosynthesis; O-Antigen nucleotide sugar biosynthesis; Exopolysaccharide biosynthesis; Peptidoglycan biosynthesis; Teichoic acid biosynthesis; Glycerolipid metabolism; Inositol phosphate metabolism; Glycerophospholipid metabolism; Pyruvate metabolism; Toluene degradation; Chloroalkane and chloroalkene degradation; Naphthalene degradation; Aminobenzoate degradation; Glyoxylate and dicarboxylate metabolism; Propanoate metabolism; Styrene degradation; Butanoate metabolism; C5-Branched dibasic acid metabolism; One carbon pool by folate; Methane metabolism; Thiamine metabolism; Riboflavin metabolism; Vitamin B6 metabolism; Nicotinate and nicotinamide metabolism; Pantothenate and CoA biosynthesis; Biotin metabolism; Lipoic acid metabolism; Folate biosynthesis; Porphyrin metabolism; Terpenoid backbone biosynthesis; Carotenoid biosynthesis; Pinene, camphor and geraniol degradation; Nitrogen metabolism; Sulfur metabolism; Caprolactam degradation; Degradation of flavonoids; Biosynthesis of various plant secondary metabolites; Biosynthesis of unsaturated fatty acids
